Oxidative Phosphorylation in an organism or community that the file does not name
Subsystem of ModelinRefCondition_4hba (SystemsBioinformatics/cbmpy), a genome-scale metabolic model of an organism or community that the file does not name. It holds 16 reactions.
The model file names no subsystems; reactions are grouped by the subsystem or pathway that their identifiers have in BiGG, VMH, KEGG or MetaCyc, so a group may be only a fragment of its pathway.

1. ATP synthase (four protons for one ATP) (periplasm), EC 3.6.3.14
   3 ADP [cytosol] + 3 Phosphate [cytosol] + 14 H+ [periplasm] -> 3 ATP [cytosol] + 11 H+ [cytosol] + 3 H2O [cytosol]

2. NAD(P)H dehydrogenase (plastoquinone-8 & 3 protons) (tilacoide)
   4 H+ [cytosol] + NADPH [cytosol] + Plastoquinone [thylakoid lumen] -> NADP+ [cytosol] + 3 H+ [thylakoid lumen] + Plastoquinol [thylakoid lumen]

3. NAD transhydrogenase, EC 1.6.1.1, 1.6.1.2, 1.6.1.3
   NAD+ + NADPH -> NADH + NADP+  (cytosol)

4. thioredoxin reductase (NADPH), EC 1.6.4.5, 1.8.1.9
   H+ + NADPH + Oxidized thioredoxin -> NADP+ + Reduced thioredoxin  (cytosol)

5. NAD(P)H dehydrogenase (plastoquinone-8 & 3 protons) (tilacoide)
   4 H+ [cytosol] + NADH [cytosol] + Plastoquinone [thylakoid lumen] -> NAD+ [cytosol] + 3 H+ [thylakoid lumen] + Plastoquinol [thylakoid lumen]

6. Succinate dehyrdogenase
   Ubiquinone-8 [cytosol] + FADH2 [extracellular space] <-> Ubiquinol-8 [cytosol] + FAD [cytosol]

7. ATP synthetase(u)
   3 ADP [cytosol] + 3 Phosphate [cytosol] + 14 H+ [thylakoid lumen] -> 3 ATP [cytosol] + 11 H+ [cytosol] + 3 H2O [cytosol]

8. NADH dehydrogenase 2 (plastoquinone-8) (tilacoide)
   H+ [cytosol] + NADH [cytosol] + Plastoquinone [thylakoid lumen] -> NAD+ [cytosol] + Plastoquinol [thylakoid lumen]

9. NADH dehydrogenase (ubiquinone-8 )
   H+ + NADH + Ubiquinone-8 -> NAD+ + Ubiquinol-8  (cytosol)

10. NAD(P)H dehydrogenase (plastoquinone-8 & 3 protons) (periplasm)
   4 H+ [cytosol] + NADPH [cytosol] + Plastoquinone [periplasm] -> NADP+ [cytosol] + 3 H+ [periplasm] + Plastoquinol [periplasm]

11. cytochrome b6/f complex periplasm
   2 H+ [cytosol] + Plastoquinol [periplasm] + 2 Ferricytochrome c6 [periplasm] -> 4 H+ [periplasm] + Plastoquinone [periplasm] + 2 Ferrocytochrome c6 [periplasm]

12. cytochrome c oxidase, synechocystis (2 protons)
   4 H+ [cytosol] + 2 Ferrocytochrome c6 [periplasm] + 0.5 O2 [periplasm] -> 2 H+ [periplasm] + 2 Ferricytochrome c6 [periplasm] + H2O [periplasm]

13. NAD(P)H dehydrogenase (plastoquinone-8 & 3 protons) (periplasm)
   4 H+ [cytosol] + NADH [cytosol] + Plastoquinone [periplasm] -> NAD+ [cytosol] + 3 H+ [periplasm] + Plastoquinol [periplasm]

14. cytochrome oxidase bd (plastocianine-8_ 2 protons) (periplasm)
   Plastoquinol + 0.5 O2 -> Plastoquinone + H2O  (periplasm)

15. cytochrome b6/f complex periplasm
   2 H+ [cytosol] + 2 Plastocyanin(Cu2+) [periplasm] + Plastoquinol [periplasm] -> 4 H+ [periplasm] + 2 Plastocyanin(Cu+) [periplasm] + Plastoquinone [periplasm]

16. cytochrome c oxidase, synechocystis (2 protons periplasm)
   4 H+ [cytosol] + 2 Plastocyanin(Cu+) [periplasm] + 0.5 O2 [periplasm] -> 2 H+ [periplasm] + 2 Plastocyanin(Cu2+) [periplasm] + H2O [periplasm]